Cardiolipin Biosynthesis CL(14:0/22:6(4Z,7Z,10Z,13Z,16Z,19Z)/22:5(4Z,7Z,10Z,13Z,16Z)/18:4(6Z,9Z,12Z,15Z)) (SMP0221493)

Organism: Homo sapiens
Category: Metabolite Pathway / Metabolic

Summary
Cardiolipin (CL) is an important component of the inner mitochondrial membrane where it constitutes about 20% of the total lipid composition. It is essential for the optimal function of numerous enzymes that are involved in mitochondrial energy metabolism (Wikipedia). Cardiolipin biosynthesis occurs mainly in the mitochondria, but there also exists an alternative synthesis route for CDP-diacylglycerol that takes place in the endoplasmic reticulum. This second route may supplement this pathway. All membrane-localized enzymes are coloured dark green in the image. First, dihydroxyacetone phosphate (or glycerone phosphate) from glycolysis is used by the cytosolic enzyme glycerol-3-phosphate dehydrogenase [NAD(+)] to synthesize sn-glycerol 3-phosphate. Second, the mitochondrial outer membrane enzyme glycerol-3-phosphate acyltransferase esterifies an acyl-group to the sn-1 position of sn-glycerol 3-phosphate to form 1-acyl-sn-glycerol 3-phosphate (lysophosphatidic acid or LPA). Third, the enzyme 1-acyl-sn-glycerol-3-phosphate acyltransferase converts LPA into phosphatidic acid (PA or 1,2-diacyl-sn-glycerol 3-phosphate) by esterifying an acyl-group to the sn-2 position of the glycerol backbone. PA is then transferred to the inner mitochondrial membrane to continue cardiolipin synthesis. Fourth, magnesium-dependent phosphatidate cytidylyltransferase catalyzes the conversion of PA into CDP-diacylglycerol. Fifth, CDP-diacylglycerol--glycerol-3-phosphate 3-phosphatidyltransferase synthesizes phosphatidylglycerophosphate (PGP). Sixth, phosphatidylglycerophosphatase and protein-tyrosine phosphatase dephosphorylates PGP to form phosphatidylglycerol (PG). Last, cardiolipin synthase catalyzes the synthesis of cardiolipin by transferring a phosphatidyl group from a second CDP-diacylglycerol to PG. It requires a divalent metal cation cofactor.

Reactions among these elements
1. Dihydroxyacetone phosphate + NADH => Glycerol 3-phosphate + NAD; catalysed by Glycerol-3-phosphate dehydrogenase [NAD(+)], cytoplasmic (GPD1)
2. CDP-DG(14:0/18:1(9Z)) + Glycerol 3-phosphate => PGP(14:0/18:1(9Z)) + Cytidine monophosphate; catalysed by CDP-diacylglycerol--glycerol-3-phosphate 3-phosphatidyltransferase, mitochondrial
3. Tetradecanoyl-CoA  + Glycerol 3-phosphate => Coenzyme A + LysoPA(14:0/0:0); catalysed by Glycerol-3-phosphate acyltransferase (GPAM), glycerol-3-phosphate acyltransferase
4. LysoPA(14:0/0:0) + Oleoyl-CoA => Coenzyme A + PA(14:0/18:1(9Z)); catalysed by 1-Acyl-sn-glycerol-3-phosphate acyltransferase epsilon

Proteins
Glycerol-3-phosphate dehydrogenase [NAD(+)], cytoplasmic (GPD1, P21695); 1-Acyl-sn-glycerol-3-phosphate acyltransferase epsilon (AGPAT5, Q9NUQ2); Phosphatidate cytidylyltransferase 2 (CDS2, O95674); CDP-diacylglycerol--glycerol-3-phosphate 3-phosphatidyltransferase, mitochondrial (PGS1, Q32NB8); Phosphatidylglycerophosphatase and protein-tyrosine phosphatase 1 (PTPMT1, Q8WUK0); Cardiolipin synthase (CRLS1, Q9UJA2); Glycerol-3-phosphate acyltransferase

Genes in the diagram
GPAM

Metabolites
CDP-DG(14:0/18:1(9Z)); Coenzyme A; Cytidine monophosphate; Cytidine triphosphate; Dihydroxyacetone phosphate; Glycerol 3-phosphate; Hydrogen Ion; LysoPA(14:0/0:0); NAD; NADH; Oleoyl-CoA; PA(14:0/18:1(9Z)); PG(16:0/16:0); PGP(14:0/18:1(9Z)); Phosphate; Pyrophosphate; Tetradecanoyl-CoA ; Water

References
PMID 16678169, PMID 21173190, PMID 22409430, PMID 16460752, PMID 24549054, PMID 7772607, PMID 14702039, PMID 17974005